model_Bpertussis_diamond_auto (BioSystemsUM/merlinv4_paper): Tyrosine metabolism
Organism: an organism or community that the file does not name
25 reactions and 12 genes.

1. Maleylpyruvate <=> 3-Fumarylpyruvate, EC 5.2.1.4, 5.2.1.2
   Maleylpyruvate <-> 3-Fumarylpyruvate  (inside)
   Genes: BP1238

2. 3-Fumarylpyruvate + H2O <=> Fumarate + Pyruvate, EC 3.7.1.20, 3.7.1.5
   H2O + 3-Fumarylpyruvate <-> Fumarate + Pyruvate  (inside)
   Genes: BP2532

3. Succinate semialdehyde + Pyruvate <=> 2,4-Dihydroxyhept-2-enedioate, EC 4.1.2.52
   Pyruvate + Succinate semialdehyde <-> 2,4-Dihydroxyhept-2-enedioate  (inside)
   Genes: BP2774

4. Acetoacetate + Fumarate <=> 4-Fumarylacetoacetate + H2O, EC 3.7.1.2
   Acetoacetate + Fumarate <-> H2O + 4-Fumarylacetoacetate  (inside)
   Genes: BP3135

5. (R)-3-(3,4-Dihydroxyphenyl)lactate + NAD+ <=> 3-(3,4-Dihydroxyphenyl)pyruvate + NADH + H+, EC 1.1.1.237
   NAD+ + (R)-3-(3,4-Dihydroxyphenyl)lactate <-> H+ + 3-(3,4-Dihydroxyphenyl)pyruvate + NADH  (inside)
   Genes: BP3543

6. (R)-3-(3,4-Dihydroxyphenyl)lactate + NADP+ <=> 3-(3,4-Dihydroxyphenyl)pyruvate + NADPH + H+, EC 1.1.1.237
   NADP+ + (R)-3-(3,4-Dihydroxyphenyl)lactate <-> H+ + 3-(3,4-Dihydroxyphenyl)pyruvate + NADPH  (inside)
   Genes: BP3543

7. 3,4-Dihydroxymandelaldehyde + NADP+ + H2O <=> 3,4-Dihydroxymandelate + NADPH + H+, EC 1.2.1.5
   H2O + 3,4-Dihydroxymandelaldehyde + NADP+ <-> H+ + NADPH + 3,4-Dihydroxymandelate  (inside)
   Genes: BP0207 or BP0360

8. 3,4-Dihydroxymandelaldehyde + NAD+ + H2O <=> 3,4-Dihydroxymandelate + NADH + H+, EC 1.2.1.5
   H2O + 3,4-Dihydroxymandelaldehyde + NAD+ <-> H+ + NADH + 3,4-Dihydroxymandelate  (inside)
   Genes: BP0207 or BP0360

9. L-Dopachrome + 3,4-Dihydroxy-L-phenylalanine <=> 2-Carboxy-2,3-dihydro-5,6-dihydroxyindole + Dopaquinone
   L-Dopachrome + 3,4-Dihydroxy-L-phenylalanine <-> 2-Carboxy-2,3-dihydro-5,6-dihydroxyindole + Dopaquinone  (inside)

10. Dopaquinone <=> 2-Carboxy-2,3-dihydro-5,6-dihydroxyindole
   Dopaquinone <-> 2-Carboxy-2,3-dihydro-5,6-dihydroxyindole  (inside)

11. L-Dopachrome <=> 5,6-Dihydroxyindole + CO2
   L-Dopachrome <-> 5,6-Dihydroxyindole + CO2  (inside)

12. 3-Methoxy-4-hydroxyphenylglycolaldehyde + NADP+ + H2O <=> 3-Methoxy-4-hydroxymandelate + NADPH + H+, EC 1.2.1.5
   H2O + 3-Methoxy-4-hydroxyphenylglycolaldehyde + NADP+ <-> H+ + NADPH + 3-Methoxy-4-hydroxymandelate  (inside)
   Genes: BP0207 or BP0360

13. 3-Methoxy-4-hydroxyphenylglycolaldehyde + NAD+ + H2O <=> 3-Methoxy-4-hydroxymandelate + NADH + H+, EC 1.2.1.5
   H2O + 3-Methoxy-4-hydroxyphenylglycolaldehyde + NAD+ <-> H+ + NADH + 3-Methoxy-4-hydroxymandelate  (inside)
   Genes: BP0360 or BP0207

14. 3-Methoxy-4-hydroxyphenylacetaldehyde + NAD+ + H2O <=> Homovanillate + NADH + H+, EC 1.2.1.5
   H2O + NAD+ + 3-Methoxy-4-hydroxyphenylacetaldehyde <-> Homovanillate + H+ + NADH  (inside)
   Genes: BP0207 or BP0360

15. 3-Methoxy-4-hydroxyphenylacetaldehyde + NADP+ + H2O <=> Homovanillate + NADPH + H+, EC 1.2.1.5
   H2O + NADP+ + 3-Methoxy-4-hydroxyphenylacetaldehyde <-> Homovanillate + H+ + NADPH  (inside)
   Genes: BP0360 or BP0207

16. (R)-3-(4-Hydroxyphenyl)lactate + NADP+ <=> 3-(4-Hydroxyphenyl)pyruvate + NADPH + H+, EC 1.1.1.237
   (R)-3-(4-Hydroxyphenyl)lactate + NADP+ <-> H+ + NADPH + 3-(4-Hydroxyphenyl)pyruvate  (inside)
   Genes: BP3543

17. (R)-3-(4-Hydroxyphenyl)lactate + NAD+ <=> 3-(4-Hydroxyphenyl)pyruvate + NADH + H+, EC 1.1.1.237, 1.1.1.110
   (R)-3-(4-Hydroxyphenyl)lactate + NAD+ <-> H+ + NADH + 3-(4-Hydroxyphenyl)pyruvate  (inside)
   Genes: BP3543

18. 3-(4-Hydroxyphenyl)pyruvate + Oxygen <=> Homogentisate + CO2, EC 1.13.11.27
   Oxygen + 3-(4-Hydroxyphenyl)pyruvate <-> Homogentisate + CO2  (inside)
   Genes: BP3040

19. Homogentisate + Oxygen <=> 4-Maleylacetoacetate, EC 1.13.11.5
   Oxygen + Homogentisate <-> 4-Maleylacetoacetate  (inside)
   Genes: BP3134

20. L-Tyrosine + 2-Oxoglutarate <=> 3-(4-Hydroxyphenyl)pyruvate + L-Glutamate, EC 2.6.1.57, 2.6.1.5, 2.6.1.1, 2.6.1.9
   L-Tyrosine + 2-Oxoglutarate <-> L-Glutamate + 3-(4-Hydroxyphenyl)pyruvate  (inside)
   Genes: BP1795 or BP2858

21. Succinate semialdehyde + NAD+ + H2O <=> Succinate + NADH + H+, EC 1.2.1.24, 1.2.1.16
   H2O + NAD+ + Succinate semialdehyde <-> H+ + Succinate + NADH  (inside)
   Genes: BP0757

22. 3,4-Dihydroxyphenylacetaldehyde + NADP+ + H2O <=> 3,4-Dihydroxyphenylacetate + NADPH + H+, EC 1.2.1.5
   H2O + 3,4-Dihydroxyphenylacetaldehyde + NADP+ <-> H+ + 3,4-Dihydroxyphenylacetate + NADPH  (inside)
   Genes: BP0207 or BP0360

23. 3,4-Dihydroxyphenylacetaldehyde + NAD+ + H2O <=> 3,4-Dihydroxyphenylacetate + NADH + H+, EC 1.2.1.29, 1.2.1.5
   H2O + 3,4-Dihydroxyphenylacetaldehyde + NAD+ <-> H+ + 3,4-Dihydroxyphenylacetate + NADH  (inside)
   Genes: BP0360 or BP0207

24. 4-Hydroxyphenylacetaldehyde + NAD+ + H2O <=> 4-Hydroxyphenylacetate + NADH + H+, EC 1.2.1.53, 1.2.1.29, 1.2.1.5
   H2O + NAD+ + 4-Hydroxyphenylacetaldehyde <-> H+ + 4-Hydroxyphenylacetate + NADH  (inside)
   Genes: BP0207 or BP0360

25. 4-Hydroxyphenylacetaldehyde + NADP+ + H2O <=> 4-Hydroxyphenylacetate + NADPH + H+, EC 1.2.1.5
   H2O + NADP+ + 4-Hydroxyphenylacetaldehyde <-> H+ + 4-Hydroxyphenylacetate + NADPH  (inside)
   Genes: BP0360 or BP0207

Genes: BP1238, BP3543, BP0207, BP0360, BP2774, BP0757, BP3040, BP1795, BP2858, BP3135, BP2532, BP3134